Nucleotide salvage pathway in Enterococcus faecium HF50203
Subsystem of AGORA2 Enterococcus faecium HF50203, a genome-scale metabolic model of Enterococcus faecium HF50203, version 2.01. It holds 4 reactions and 4 genes.

1. Adenine Phosphoribosyltransferase (ADPT), EC 2.4.2.7, 2.4.2.8
   Adenine + 5-Phospho-alpha-D-ribose 1-diphosphate => AMP + Diphosphate  (cytosol)
   Genes: SS9_RS10525

2. Guanine Phosphoribosyltransferase (GUAPRT), EC 2.4.2.22, 2.4.2.7, 2.4.2.8
   Guanine + 5-Phospho-alpha-D-ribose 1-diphosphate => GMP + Diphosphate  (cytosol)
   Genes: SS9_RS15145

3. Hypoxanthine Phosphoribosyltransferase (Hypoxanthine) (HXPRT), EC 2.4.2.8
   Hypoxanthine + 5-Phospho-alpha-D-ribose 1-diphosphate => IMP + Diphosphate  (cytosol)
   Genes: SS9_RS15145

4. uracil phosphoribosyltransferase (UPPRT), EC 2.4.2.9
   5-Phospho-alpha-D-ribose 1-diphosphate + uracil => Diphosphate + UMP  (cytosol)
   Genes: (SS9_RS06545 or SS9_RS10725) and SS9_RS10725

Genes: SS9_RS10525, SS9_RS15145, SS9_RS06545, SS9_RS10725